A KEGG organism pathway
Organism: Neptunomonas concharum (Prokaryotes > Bacteria > other Gammaproteobacteria > Neptunomonas) (part 2 of 2)
Genes are placed on KEGG's reference pathway by orthology. The organism may not use every step.

## Further reactions
  D-Fructose 6-phosphate <=> D-Fructose 1,6-bisphosphate. ATP + D-Fructose 6-phosphate <=> ADP + D-Fructose 1,6-bisphosphate (R00756, EC 2.7.1.11). Catalysed by 6-phosphofructokinase 1: pfkA (F0U83_14735).
  Oxaloacetate <=> Phosphoenolpyruvate. ATP + Oxaloacetate <=> ADP + Phosphoenolpyruvate + CO2 (R00341, EC 4.1.1.49). Catalysed by phosphoenolpyruvate carboxykinase (ATP): F0U83_16095.
  (S)-Malate <=> Pyruvate + CO2. (S)-Malate + NADP+ <=> Pyruvate + CO2 + NADPH + H+ (R00216, EC 1.1.1.40). Catalysed by malate dehydrogenase (oxaloacetate-decarboxylating)(NADP+): F0U83_01735.
  Nitrite <=> Ammonia. Ammonia + 3 NADP+ + 2 H2O <=> Nitrite + 3 NADPH + 3 H+ (R00789, EC 1.7.1.4). Catalysed by nitrite reductase [NAD(P)H] large subunit: F0U83_10515.
  Thiosulfate <=> Sulfate. Thiosulfate + 5 H2O + 8 Ferricytochrome c <=> 2 Sulfate + 8 Ferrocytochrome c + 10 H+ (R10151). Catalysed by L-cysteine S-thiosulfotransferase: soxA (F0U83_06370); L-cysteine S-thiosulfotransferase: soxX (F0U83_06355); S-sulfosulfanyl-L-cysteine sulfohydrolase: soxB (F0U83_06380); sulfane dehydrogenase subunit SoxC: soxC (F0U83_06345); sulfur-oxidizing protein SoxY: F0U83_00570, soxY (F0U83_06360); sulfur-oxidizing protein SoxZ: soxZ (F0U83_06365); S-disulfanyl-L-cysteine oxidoreductase SoxD: F0U83_06350.
  Acetaldehyde <=> Acetate. Acetaldehyde + NAD+ + H2O <=> Acetate + NADH + H+ (R00710, EC 1.2.1.3). Catalysed by aldehyde dehydrogenase (NAD+): F0U83_05530.
  Acetaldehyde <=> Acetate. Acetaldehyde + NADP+ + H2O <=> Acetate + NADPH + H+ (R00711, EC 1.2.1.-). Catalysed by aldehyde dehydrogenase: F0U83_00595.
  Glycolate <=> Glyoxylate. Glycolate + Oxygen <=> Glyoxylate + Hydrogen peroxide (R00475, EC 1.1.3.15). Catalysed by glycolate dehydrogenase FAD-linked subunit: F0U83_00975; glycolate dehydrogenase FAD-binding subunit: glcE (F0U83_00970); glycolate dehydrogenase iron-sulfur subunit: glcF (F0U83_00965).
  Glycolate <=> Glyoxylate. Glycolate + Acceptor <=> Glyoxylate + Reduced acceptor (R00476, EC 1.1.99.14). Catalysed by glycolate dehydrogenase FAD-linked subunit: F0U83_00975; glycolate dehydrogenase FAD-binding subunit: glcE; glycolate dehydrogenase iron-sulfur subunit: glcF.
  Glycolate <=> Glyoxylate. Glycolate + NAD+ <=> Glyoxylate + NADH + H+ (R00717, EC 1.1.1.29). Catalysed by glycerate dehydrogenase: F0U83_07135.
  Fumarate + Acetoacetate <=> 4-Fumarylacetoacetate. Acetoacetate + Fumarate <=> 4-Fumarylacetoacetate + H2O (R01364, EC 3.7.1.2). Catalysed by fumarylacetoacetase: fahA (F0U83_08275).
  (S)-Malate <=> Glyoxylate. (S)-Malate + CoA <=> Acetyl-CoA + H2O + Glyoxylate (R00472, EC 2.3.3.9). Catalysed by malate synthase: F0U83_01610.
  Pyruvate <=> Phosphoenolpyruvate. ATP + Pyruvate <=> ADP + Phosphoenolpyruvate (R00200, EC 2.7.1.40). Catalysed by pyruvate kinase: pyk (F0U83_16220).
  Phosphonoacetaldehyde <=> Acetaldehyde. Phosphonoacetaldehyde + H2O <=> Acetaldehyde + Orthophosphate (R00747, EC 3.11.1.1). Catalysed by phosphonoacetaldehyde hydrolase: F0U83_07820.
  Pyruvate <=> Acetyl-CoA. Pyruvate + CoA + NAD+ <=> Acetyl-CoA + CO2 + NADH + H+ (R00209, EC 1.2.1.104). Catalysed by pyruvate dehydrogenase E1 component: aceE (F0U83_04250), aceE (F0U83_12060); dihydrolipoyl dehydrogenase: F0U83_01195, lpdA (F0U83_05675); pyruvate dehydrogenase E2 component (dihydrolipoyllysine-residue acetyltransferase): aceF (F0U83_04255), F0U83_12055.
  Succinate semialdehyde <=> Succinate. Succinate semialdehyde + NAD+ + H2O <=> Succinate + NADH + H+ (R00713, EC 1.2.1.16). Catalysed by succinate-semialdehyde dehydrogenase / glutarate-semialdehyde dehydrogenase: F0U83_07230.
  Succinate semialdehyde <=> Succinate. Succinate semialdehyde + NADP+ + H2O <=> Succinate + NADPH + H+ (R00714, EC 1.2.1.16, 1.2.1.79). Catalysed by succinate-semialdehyde dehydrogenase / glutarate-semialdehyde dehydrogenase: F0U83_07230.
  (S)-3-Hydroxybutanoyl-CoA <=> Acetoacetyl-CoA. (S)-3-Hydroxybutanoyl-CoA + NADP+ <=> Acetoacetyl-CoA + NADPH + H+ (R01976, EC 1.1.1.157). Catalysed by 3-hydroxybutyryl-CoA dehydrogenase: paaC.
  L-Glutamate <=> L-Glutamine. 2 L-Glutamate + NADP+ <=> L-Glutamine + 2-Oxoglutarate + NADPH + H+ (R00114, EC 1.4.1.13). Catalysed by glutamate synthase (NADPH) large chain: gltB; glutamate synthase (NADPH) small chain: F0U83_01790.
  L-Glutamate <=> 2-Oxoglutarate. L-Glutamate + NAD+ + H2O <=> 2-Oxoglutarate + Ammonia + NADH + H+ (R00243, EC 1.4.1.2). Catalysed by glutamate dehydrogenase: F0U83_00155, F0U83_08120.
  2-Oxoglutarate <=> Succinyl-CoA. 2-Oxoglutarate + CoA + NAD+ <=> Succinyl-CoA + CO2 + NADH + H+ (R08549, EC 1.2.1.105). Catalysed by 2-oxoglutarate dehydrogenase E1 component: F0U83_05665; dihydrolipoyl dehydrogenase: F0U83_01195, lpdA; 2-oxoglutarate dehydrogenase E2 component (dihydrolipoamide succinyltransferase): odhB (F0U83_05670).
  4-Aminobutanoate <=> Succinate semialdehyde. 4-Aminobutanoate + 2-Oxoglutarate <=> Succinate semialdehyde + L-Glutamate (R01648, EC 2.6.1.19). Catalysed by 4-aminobutyrate aminotransferase / (S)-3-amino-2-methylpropionate transaminase / 5-aminovalerate transaminase: gabT.
  L-Glutamate <=> L-Glutamyl-tRNA(Glu). tRNA(Glu) + L-Glutamate + ATP <=> L-Glutamyl-tRNA(Glu) + Diphosphate + AMP (R05578, EC 6.1.1.17). Catalysed by glutamyl-tRNA synthetase: F0U83_10485.
  L-Glutamyl-tRNA(Glu) <=> (S)-4-Amino-5-oxopentanoate. L-Glutamyl-tRNA(Glu) + NADPH + H+ <=> (S)-4-Amino-5-oxopentanoate + tRNA(Glu) + NADP+ (R04109, EC 1.2.1.70). Catalysed by glutamyl-tRNA reductase: F0U83_14510.
  (S)-4-Amino-5-oxopentanoate <=> 5-Aminolevulinate. 5-Aminolevulinate <=> (S)-4-Amino-5-oxopentanoate (R02272, EC 5.4.3.8). Catalysed by glutamate-1-semialdehyde 2,1-aminomutase: hemL (F0U83_15100).
  5-Aminolevulinate <=> Porphobilinogen. 2 5-Aminolevulinate <=> Porphobilinogen + 2 H2O (R00036, EC 4.2.1.24). Catalysed by porphobilinogen synthase: hemB (F0U83_00905).
  Porphobilinogen <=> Hydroxymethylbilane. 4 Porphobilinogen + H2O <=> Hydroxymethylbilane + 4 Ammonia (R00084, EC 2.5.1.61). Catalysed by hydroxymethylbilane synthase: hemC (F0U83_16050).
  Hydroxymethylbilane <=> Uroporphyrinogen III. Hydroxymethylbilane <=> Uroporphyrinogen III + H2O (R03165, EC 4.2.1.75). Catalysed by uroporphyrinogen-III synthase: F0U83_16055.
  Uroporphyrinogen III <=> Precorrin 2. 2 S-Adenosyl-L-methionine + Uroporphyrinogen III <=> 2 S-Adenosyl-L-homocysteine + Precorrin 2 (R03194, EC 2.1.1.107). Catalysed by uroporphyrin-III C-methyltransferase / precorrin-2 dehydrogenase / sirohydrochlorin ferrochelatase: cobA (F0U83_04870); uroporphyrin-III C-methyltransferase: F0U83_16060.
  Precorrin 2 <=> Sirohydrochlorin. Precorrin 2 + NAD+ <=> Sirohydrochlorin + NADH + H+ (R03947, EC 1.3.1.76). Catalysed by uroporphyrin-III C-methyltransferase / precorrin-2 dehydrogenase / sirohydrochlorin ferrochelatase: cobA.
  Isocitrate <=> Glyoxylate. Isocitrate <=> Succinate + Glyoxylate (R00479, EC 4.1.3.1). Catalysed by isocitrate/methylisocitrate lyase: F0U83_07415, F0U83_07425.
  3-Phospho-D-glycerate <=> 3-Phosphonooxypyruvate. 3-Phospho-D-glycerate + NAD+ <=> 3-Phosphonooxypyruvate + NADH + H+ (R01513, EC 1.1.1.95). Catalysed by D-3-phosphoglycerate dehydrogenase / 2-oxoglutarate reductase: serA (F0U83_01630).
  D-Ribose 5-phosphate <=> 5-Phospho-alpha-D-ribose 1-diphosphate. ATP + D-Ribose 5-phosphate <=> AMP + 5-Phospho-alpha-D-ribose 1-diphosphate (R01049, EC 2.7.6.1). Catalysed by ribose-phosphate pyrophosphokinase: F0U83_12005, F0U83_14530.
  Glutaconyl-1-CoA <=> Crotonoyl-CoA. Glutaconyl-1-CoA <=> Crotonoyl-CoA + CO2 (R03028, EC 1.3.8.6, 7.2.4.5). Catalysed by carboxybiotin decarboxylase: F0U83_02975.
  D-Lysine <=> 6-Amino-2-oxohexanoate. D-Lysine + 2-Oxo acid <=> 6-Amino-2-oxohexanoate + D-Amino acid (R02851, EC 2.6.1.21). Catalysed by D-alanine transaminase: F0U83_01590, F0U83_02530.
  L-Serine <=> O-Acetyl-L-serine. L-Serine + Acetyl-CoA <=> O-Acetyl-L-serine + CoA (R00586, EC 2.3.1.30). Catalysed by serine O-acetyltransferase: cysE (F0U83_02245).
  Hydrogen sulfide + O-Acetyl-L-serine <=> Acetate + L-Cysteine. O-Acetyl-L-serine + Hydrogen sulfide <=> L-Cysteine + Acetate (R00897, EC 2.5.1.47). Catalysed by cysteine synthase: cysK (F0U83_04725).
  L-Serine <=> 5,10-Methylenetetrahydromethanopterin. L-Serine + 5,6,7,8-Tetrahydromethanopterin <=> 5,10-Methylenetetrahydromethanopterin + Glycine + H2O (R09099, EC 2.1.2.1). Catalysed by glycine hydroxymethyltransferase: F0U83_01870, F0U83_11805.
  2-Phospho-D-glycerate <=> 3-Phospho-D-glycerate (R01518, EC 5.4.2.12). Catalysed by 2,3-bisphosphoglycerate-independent phosphoglycerate mutase: F0U83_14870.
  alpha-D-Glucose 6-phosphate <=> beta-D-Fructose 6-phosphate (R02740, EC 5.3.1.9). Catalysed by glucose-6-phosphate isomerase: F0U83_04345.
  4-Hydroxybenzoate <=> Phenol. 4-Hydroxybenzoate <=> Phenol + CO2 (R01238, EC 4.1.1.61). Catalysed by flavin prenyltransferase: F0U83_13020.
  Formate <=> CO2. Formate + NAD+ <=> H+ + CO2 + NADH (R00519, EC 1.17.1.9). Catalysed by formate dehydrogenase major subunit: F0U83_15020; formate dehydrogenase iron-sulfur subunit: F0U83_15025; formate dehydrogenase subunit gamma: F0U83_15030.
  2,3-Dihydroxytoluene <=> 2-Hydroxy-6-keto-2,4-heptadienoate. 2,3-Dihydroxytoluene + Oxygen <=> 2-Hydroxy-6-keto-2,4-heptadienoate (R04089, EC 1.13.11.2). Catalysed by catechol 2,3-dioxygenase: F0U83_03035.
  Methylamine <=> Formaldehyde. Methylamine + H2O + 2 Amicyanin <=> Formaldehyde + Ammonia + 2 Reduced amicyanin + 2 H+ (R00606, EC 1.4.9.1). Catalysed by quinohemoprotein amine dehydrogenase: peaA (F0U83_05970), peaA (F0U83_06020).
  S-(Hydroxymethyl)glutathione <=> S-Formylglutathione. S-(Hydroxymethyl)glutathione + NAD+ <=> S-Formylglutathione + NADH + H+ (R06983, EC 1.1.1.284). Catalysed by S-(hydroxymethyl)glutathione dehydrogenase / alcohol dehydrogenase: F0U83_14335.
  S-Formylglutathione <=> Formate. S-Formylglutathione + H2O <=> Formate + Glutathione (R00527, EC 3.1.2.12). Catalysed by S-formylglutathione hydrolase: fghA (F0U83_14340).
  Toluene <=> o-Cresol. Toluene + Oxygen + NADH + H+ <=> o-Cresol + NAD+ + H2O (R03560, EC 1.14.13.243). Catalysed by phenol/toluene 2-monooxygenase (NADH) P3/A3: F0U83_03015; phenol/toluene 2-monooxygenase (NADH) P1/A1: F0U83_03005; phenol/toluene 2-monooxygenase (NADH) P2/A2: F0U83_03010; phenol/toluene 2-monooxygenase (NADH) P4/A4: F0U83_03020; phenol/toluene 2-monooxygenase (NADH) P5/A5: F0U83_03025; phenol/toluene 2-monooxygenase (NADH) P0/A0: F0U83_03000.
  o-Cresol <=> 2,3-Dihydroxytoluene. o-Cresol + Oxygen + NADH + H+ <=> 2,3-Dihydroxytoluene + NAD+ + H2O (R03608, EC 1.14.13.243). Catalysed by phenol/toluene 2-monooxygenase (NADH) P3/A3: F0U83_03015; phenol/toluene 2-monooxygenase (NADH) P1/A1: F0U83_03005; phenol/toluene 2-monooxygenase (NADH) P2/A2: F0U83_03010; phenol/toluene 2-monooxygenase (NADH) P4/A4: F0U83_03020; phenol/toluene 2-monooxygenase (NADH) P5/A5: F0U83_03025; phenol/toluene 2-monooxygenase (NADH) P0/A0: F0U83_03000.
  L-Aspartate 4-semialdehyde <=> (2S,4S)-4-Hydroxy-2,3,4,5-tetrahydrodipicolinate. L-Aspartate 4-semialdehyde + Pyruvate <=> (2S,4S)-4-Hydroxy-2,3,4,5-tetrahydrodipicolinate + H2O (R10147, EC 4.3.3.7). Catalysed by 4-hydroxy-tetrahydrodipicolinate synthase: F0U83_07125.
  Ectoine <=> 5-Hydroxyectoine. Ectoine + 2-Oxoglutarate + Oxygen <=> 5-Hydroxyectoine + Succinate + CO2 (R08050, EC 1.14.11.55). Catalysed by ectoine hydroxylase: thpD (F0U83_00805).
  3-Hydroxypimeloyl-CoA <=> 3-Oxopimeloyl-CoA. 3-Hydroxypimeloyl-CoA + NAD+ <=> 3-Oxopimeloyl-CoA + NADH + H+ (R05305, EC 1.1.1.35). Catalysed by 3-hydroxyacyl-CoA dehydrogenase / enoyl-CoA hydratase / 3-hydroxybutyryl-CoA epimerase / enoyl-CoA isomerase: fadB.
  3-Oxopimeloyl-CoA <=> Glutaryl-CoA. 3-Oxopimeloyl-CoA + CoA <=> Glutaryl-CoA + Acetyl-CoA (R05586, EC 2.3.1.16). Catalysed by acetyl-CoA acyltransferase: fadA.
  Xanthine <=> Urate. Xanthine + NAD+ + H2O <=> Urate + NADH + H+ (R02103, EC 1.17.1.4). Catalysed by xanthine dehydrogenase small subunit: xdhA (F0U83_10345); xanthine dehydrogenase large subunit: xdhB (F0U83_10350).
  5-Hydroxyisourate <=> 5-Hydroxy-2-oxo-4-ureido-2,5-dihydro-1H-imidazole-5-carboxylate. 5-Hydroxyisourate + H2O <=> 5-Hydroxy-2-oxo-4-ureido-2,5-dihydro-1H-imidazole-5-carboxylate (R06601, EC 3.5.2.17). Catalysed by 5-hydroxyisourate hydrolase: uraH (F0U83_10605).
  (S)-Allantoin <=> Allantoate. (S)-Allantoin + H2O <=> Allantoate (R02425, EC 3.5.2.5). Catalysed by allantoinase: puuE (F0U83_10610).
  Allantoate <=> (S)-Ureidoglycolate + Urea. Allantoate + H2O <=> (S)-Ureidoglycolate + Urea (R02422, EC 3.5.3.4). Catalysed by allantoicase: alc (F0U83_10620).
  Urea <=> HCO3- + Ammonia. Urea + 2 H2O <=> HCO3- + 2 Ammonia (R13420, EC 3.5.1.5). Catalysed by urease subunit alpha: ureC (F0U83_02050); urease subunit beta: F0U83_02045; urease subunit gamma: ureA (F0U83_02040).
  Ammonia <=> L-Glutamine. ATP + L-Glutamate + Ammonia <=> ADP + Orthophosphate + L-Glutamine (R00253, EC 6.3.1.2). Catalysed by glutamine synthetase: F0U83_14920.
  3'-Phosphoadenylyl sulfate <=> Adenylyl sulfate. 3'-Phosphoadenylyl sulfate + H2O <=> Adenylyl sulfate + Orthophosphate (R00508, EC 3.1.3.7). Catalysed by 3'(2'), 5'-bisphosphate nucleotidase: cysQ (F0U83_03690).
  O-Succinyl-L-homoserine + Hydrogen sulfide <=> L-Homocysteine + Succinate (R01288, EC 2.5.1.-). Catalysed by O-succinylhomoserine sulfhydrylase: F0U83_09630.
  Hydrogen sulfide <=> Polysulfide. n Hydrogen sulfide + n Quinone <=> Polysulfide + n Hydroquinone (R10152, EC 1.8.5.4). Catalysed by sulfide:quinone oxidoreductase: F0U83_08535, F0U83_09485.
  Thiosulfate <=> Sulfite. Thiosulfate + Cyanide ion <=> Sulfite + Thiocyanate (R01931, EC 2.8.1.1). Catalysed by thiosulfate/3-mercaptopyruvate sulfurtransferase: F0U83_04705, F0U83_13695; thiosulfate sulfurtransferase: glpE (F0U83_03775).
  D-Glucose 1-phosphate <=> UDP-glucose. UTP + D-Glucose 1-phosphate <=> Diphosphate + UDP-glucose (R00289, EC 2.7.7.9). Catalysed by UTP--glucose-1-phosphate uridylyltransferase: galU (F0U83_04350).
  UDP-glucose <=> UDP-glucuronate. UDP-glucose + H2O + 2 NAD+ <=> UDP-glucuronate + 2 NADH + 2 H+ (R00286, EC 1.1.1.22). Catalysed by UDPglucose 6-dehydrogenase: F0U83_04315, F0U83_04340.
  O-Phospho-L-serine <=> L-Serine. O-Phospho-L-serine + H2O <=> L-Serine + Orthophosphate (R00582, EC 3.1.3.3). Catalysed by phosphoserine phosphatase: serB (F0U83_14575); phosphoserine / homoserine phosphotransferase: thrH (F0U83_09345).
  Ethanol <=> Acetaldehyde. Ethanol + NAD+ <=> Acetaldehyde + NADH + H+ (R00754, EC 1.1.1.1). Catalysed by S-(hydroxymethyl)glutathione dehydrogenase / alcohol dehydrogenase: F0U83_14335.
  D-Fructose 1-phosphate <=> Glycerone phosphate. D-Fructose 1-phosphate <=> Glycerone phosphate + D-Glyceraldehyde (R02568, EC 4.1.2.13). Catalysed by fructose-bisphosphate aldolase, class II: F0U83_01525.
  D-Glucose 1-phosphate <=> alpha-D-Glucose 6-phosphate (R00959, EC 5.4.2.2). Catalysed by phosphoglucomutase: F0U83_09375; phosphomannomutase / phosphoglucomutase: F0U83_14840.
  Butanal <=> Butanoyl-CoA. Butanal + CoA + NAD+ <=> Butanoyl-CoA + NADH + H+ (R01172, EC 1.2.1.10, 1.2.1.87). Catalysed by acetaldehyde/propanal dehydrogenase: F0U83_03050.
  Butanoyl-CoA <=> Crotonoyl-CoA. Butanoyl-CoA + NAD+ <=> Crotonoyl-CoA + NADH + H+ (R01171, EC 1.3.1.44). Catalysed by enoyl-[acyl-carrier protein] reductase / trans-2-enoyl-CoA reductase (NAD+): F0U83_08565.
  Benzoyl phosphate <=> Benzoate. Benzoyl phosphate + H2O <=> Benzoate + Orthophosphate (R01421, EC 3.6.1.7). Catalysed by acylphosphatase: F0U83_07675.
  Pyridoxamine <=> Pyridoxal. Pyridoxamine + H2O + Oxygen <=> Pyridoxal + Ammonia + Hydrogen peroxide (R01710, EC 1.4.3.5). Catalysed by pyridoxamine 5'-phosphate oxidase: pdxH (F0U83_13890).
  Pyridoxine <=> Pyridoxal. Pyridoxine + Oxygen <=> Pyridoxal + Hydrogen peroxide (R01711, EC 1.4.3.5). Catalysed by pyridoxamine 5'-phosphate oxidase: pdxH.
  L-Homoserine <=> O-Phospho-L-homoserine. ATP + L-Homoserine <=> ADP + O-Phospho-L-homoserine (R01771, EC 2.7.1.39). Catalysed by phosphoserine / homoserine phosphotransferase: thrH; homoserine kinase type II: F0U83_16570.
  O-Phospho-L-homoserine <=> L-Threonine. O-Phospho-L-homoserine + H2O <=> L-Threonine + Orthophosphate (R01466, EC 4.2.3.1). Catalysed by threonine synthase: F0U83_02410.
  L-Homoserine <=> L-Aspartate 4-semialdehyde. L-Homoserine + NAD+ <=> L-Aspartate 4-semialdehyde + NADH + H+ (R01773, EC 1.1.1.3). Catalysed by homoserine dehydrogenase: F0U83_02405.
  L-Homoserine <=> L-Aspartate 4-semialdehyde. L-Homoserine + NADP+ <=> L-Aspartate 4-semialdehyde + NADPH + H+ (R01775, EC 1.1.1.3). Catalysed by homoserine dehydrogenase: F0U83_02405.
  L-Homoserine <=> O-Succinyl-L-homoserine. Succinyl-CoA + L-Homoserine <=> CoA + O-Succinyl-L-homoserine (R01777, EC 2.3.1.46). Catalysed by homoserine O-acetyltransferase/O-succinyltransferase: F0U83_01430.
  N-Succinyl-LL-2,6-diaminoheptanedioate <=> LL-2,6-Diaminoheptanedioate. N-Succinyl-LL-2,6-diaminoheptanedioate + H2O <=> Succinate + LL-2,6-Diaminoheptanedioate (R02734, EC 3.5.1.18). Catalysed by succinyl-diaminopimelate desuccinylase: dapE (F0U83_13960).
  LL-2,6-Diaminoheptanedioate <=> meso-2,6-Diaminoheptanedioate (R02735, EC 5.1.1.7). Catalysed by diaminopimelate epimerase: dapF (F0U83_01380).
  meso-2,6-Diaminoheptanedioate <=> L-Lysine. meso-2,6-Diaminoheptanedioate <=> L-Lysine + CO2 (R00451, EC 4.1.1.20). Catalysed by diaminopimelate decarboxylase: lysA (F0U83_01375), F0U83_03845.
  2-Carboxy-2,5-dihydro-5-oxofuran-2-acetate <=> 2-Oxo-2,3-dihydrofuran-5-acetate. 2-Carboxy-2,5-dihydro-5-oxofuran-2-acetate <=> 2-Oxo-2,3-dihydrofuran-5-acetate + CO2 (R03470, EC 4.1.1.44). Catalysed by 4-carboxymuconolactone decarboxylase: F0U83_00530, F0U83_11940.
  3-Hydroxy-3-(4-methylpent-3-en-1-yl)glutaryl-CoA <=> 7-Methyl-3-oxo-6-octenoyl-CoA. 3-Hydroxy-3-(4-methylpent-3-en-1-yl)glutaryl-CoA <=> 7-Methyl-3-oxo-6-octenoyl-CoA + Acetate (R08090, EC 4.1.3.4). Catalysed by hydroxymethylglutaryl-CoA lyase: F0U83_06900.
  7-Methyl-3-oxo-6-octenoyl-CoA <=> 5-Methylhex-4-enoyl-CoA + Acetyl-CoA. 7-Methyl-3-oxo-6-octenoyl-CoA + CoA <=> 5-Methylhex-4-enoyl-CoA + Acetyl-CoA (R08091, EC 2.3.1.16). Catalysed by acetyl-CoA acyltransferase: fadA.
  (2E)-5-Methylhexa-2,4-dienoyl-CoA <=> 3-Hydroxy-5-methylhex-4-enoyl-CoA. (2E)-5-Methylhexa-2,4-dienoyl-CoA + H2O <=> 3-Hydroxy-5-methylhex-4-enoyl-CoA (R08093, EC 4.2.1.17). Catalysed by enoyl-CoA hydratase: F0U83_08815; 3-hydroxyacyl-CoA dehydrogenase / enoyl-CoA hydratase / 3-hydroxybutyryl-CoA epimerase / enoyl-CoA isomerase: fadB.
  3-Hydroxy-5-methylhex-4-enoyl-CoA <=> 5-Methyl-3-oxo-4-hexenoyl-CoA. 3-Hydroxy-5-methylhex-4-enoyl-CoA + NAD+ <=> 5-Methyl-3-oxo-4-hexenoyl-CoA + NADH + H+ (R08094, EC 1.1.1.35). Catalysed by 3-hydroxyacyl-CoA dehydrogenase / enoyl-CoA hydratase / 3-hydroxybutyryl-CoA epimerase / enoyl-CoA isomerase: fadB.
  5-Methyl-3-oxo-4-hexenoyl-CoA <=> 3-Methylcrotonyl-CoA. 5-Methyl-3-oxo-4-hexenoyl-CoA + CoA <=> 3-Methylcrotonyl-CoA + Acetyl-CoA (R08095, EC 2.3.1.16). Catalysed by acetyl-CoA acyltransferase: fadA.
  2-Aminoethylphosphonate <=> Phosphonoacetaldehyde. 2-Aminoethylphosphonate + Pyruvate <=> Phosphonoacetaldehyde + L-Alanine (R04152, EC 2.6.1.37). Catalysed by 2-aminoethylphosphonate-pyruvate transaminase: F0U83_07815.
  O-Phospho-L-serine <=> 3-Phosphonooxypyruvate. O-Phospho-L-serine + 2-Oxoglutarate <=> 3-Phosphonooxypyruvate + L-Glutamate (R04173, EC 2.6.1.52). Catalysed by phosphoserine aminotransferase: serC (F0U83_04170).
  2,3,4,5-Tetrahydrodipicolinate <=> (2S,4S)-4-Hydroxy-2,3,4,5-tetrahydrodipicolinate. 2,3,4,5-Tetrahydrodipicolinate + NAD+ + H2O <=> (2S,4S)-4-Hydroxy-2,3,4,5-tetrahydrodipicolinate + NADH + H+ (R04198, EC 1.17.1.8). Catalysed by 4-hydroxy-tetrahydrodipicolinate reductase: dapB (F0U83_02250).
  2,3,4,5-Tetrahydrodipicolinate <=> (2S,4S)-4-Hydroxy-2,3,4,5-tetrahydrodipicolinate. 2,3,4,5-Tetrahydrodipicolinate + NADP+ + H2O <=> (2S,4S)-4-Hydroxy-2,3,4,5-tetrahydrodipicolinate + NADPH + H+ (R04199, EC 1.17.1.8). Catalysed by 4-hydroxy-tetrahydrodipicolinate reductase: dapB.
  2,3,4,5-Tetrahydrodipicolinate <=> N-Succinyl-2-L-amino-6-oxoheptanedioate. Succinyl-CoA + 2,3,4,5-Tetrahydrodipicolinate + H2O <=> CoA + N-Succinyl-2-L-amino-6-oxoheptanedioate (R04365, EC 2.3.1.117). Catalysed by 2,3,4,5-tetrahydropyridine-2,6-dicarboxylate N-succinyltransferase: dapD (F0U83_13955).
  N-Succinyl-LL-2,6-diaminoheptanedioate <=> N-Succinyl-2-L-amino-6-oxoheptanedioate. N-Succinyl-LL-2,6-diaminoheptanedioate + 2-Oxoglutarate <=> N-Succinyl-2-L-amino-6-oxoheptanedioate + L-Glutamate (R04475, EC 2.6.1.17). Catalysed by acetylornithine/N-succinyldiaminopimelate aminotransferase: F0U83_11925; N-succinyldiaminopimelate aminotransferase: dapC (F0U83_13945).
  3-Sulfocatechol <=> 2-Hydroxymuconate. 3-Sulfocatechol + Oxygen + H2O <=> 2-Hydroxymuconate + Sulfite (R07795, EC 1.13.11.2). Catalysed by catechol 2,3-dioxygenase: F0U83_03035.
  Ethanol <=> Acetaldehyde. Ethanol + 2 Ferricytochrome c <=> 2 Ferrocytochrome c + Acetaldehyde + 2 H+ (R05198, EC 1.1.2.8). Catalysed by alcohol dehydrogenase (cytochrome c): F0U83_00580.
  2-Chloroethanol <=> Chloroacetaldehyde. 2-Chloroethanol + 2 Ferricytochrome c <=> Chloroacetaldehyde + 2 Ferrocytochrome c + 2 H+ (R05285, EC 1.1.2.8). Catalysed by alcohol dehydrogenase (cytochrome c): F0U83_00580.
  Chloroacetaldehyde <=> Chloroacetic acid. Chloroacetaldehyde + NAD+ + H2O <=> Chloroacetic acid + NADH + H+ (R05286, EC 1.2.1.3). Catalysed by aldehyde dehydrogenase (NAD+): F0U83_05530.
  trans-3-Chloro-2-propene-1-ol <=> trans-3-Chloroallyl aldehyde. trans-3-Chloro-2-propene-1-ol + NAD+ <=> trans-3-Chloroallyl aldehyde + NADH + H+ (R05233, EC 1.1.1.1). Catalysed by S-(hydroxymethyl)glutathione dehydrogenase / alcohol dehydrogenase: F0U83_14335.
  trans-3-Chloroallyl aldehyde <=> trans-3-Chloroacrylic acid. trans-3-Chloroallyl aldehyde + H2O <=> trans-3-Chloroacrylic acid + 2 H+ (R05237, EC 1.2.1.3). Catalysed by aldehyde dehydrogenase (NAD+): F0U83_05530.
  cis-3-Chloro-2-propene-1-ol <=> cis-3-Chloroallyl aldehyde. cis-3-Chloro-2-propene-1-ol + NAD+ <=> cis-3-Chloroallyl aldehyde + NADH + H+ (R05234, EC 1.1.1.1). Catalysed by S-(hydroxymethyl)glutathione dehydrogenase / alcohol dehydrogenase: F0U83_14335.
  cis-3-Chloroallyl aldehyde <=> cis-3-Chloroacrylic acid. cis-3-Chloroallyl aldehyde + H2O <=> cis-3-Chloroacrylic acid + 2 H+ (R05238, EC 1.2.1.3). Catalysed by aldehyde dehydrogenase (NAD+): F0U83_05530.
  3-Vinylcatechol <=> 2-Hydroxy-6-oxoocta-2,4,7-trienoate. 3-Vinylcatechol + Oxygen <=> 2-Hydroxy-6-oxoocta-2,4,7-trienoate (R05404, EC 1.13.11.2). Catalysed by catechol 2,3-dioxygenase: F0U83_03035.
  Phenylacetaldehyde <=> Phenylacetic acid. Phenylacetaldehyde + NAD+ + H2O <=> Phenylacetic acid + NADH + H+ (R02536, EC 1.2.1.39). Catalysed by phenylacetaldehyde dehydrogenase: F0U83_05965.
  Benzoylacetyl-CoA <=> Benzoyl-CoA. Benzoylacetyl-CoA + CoA <=> Benzoyl-CoA + Acetyl-CoA (R05506, EC 2.3.1.16). Catalysed by acetyl-CoA acyltransferase: fadA.
  3-(3-Hydroxyphenyl)propanoic acid <=> 3-(2,3-Dihydroxyphenyl)propanoate. 3-(3-Hydroxyphenyl)propanoic acid + Oxygen + NADH + H+ <=> 3-(2,3-Dihydroxyphenyl)propanoate + H2O + NAD+ (R06786, EC 1.14.13.127). Catalysed by 3-(3-hydroxy-phenyl)propionate hydroxylase: F0U83_09220.
  4-Chlorocatechol <=> 5-Chloro-2-hydroxymuconic semialdehyde. 4-Chlorocatechol + Oxygen <=> 5-Chloro-2-hydroxymuconic semialdehyde (R05406, EC 1.13.11.2). Catalysed by catechol 2,3-dioxygenase: F0U83_03035.
  Lactoyl-CoA <=> (S)-Lactate. Lactoyl-CoA + Acetate <=> (S)-Lactate + Acetyl-CoA (R05508, EC 2.8.3.1). Catalysed by propionate CoA-transferase: F0U83_14455.
  1-Hydroxymethylnaphthalene <=> 1-Naphthaldehyde. 1-Hydroxymethylnaphthalene + NAD+ <=> 1-Naphthaldehyde + NADH + H+ (R06917, EC 1.1.1.1). Catalysed by S-(hydroxymethyl)glutathione dehydrogenase / alcohol dehydrogenase: F0U83_14335.
  (2-Naphthyl)methanol <=> 2-Naphthaldehyde. (2-Naphthyl)methanol + NAD+ <=> 2-Naphthaldehyde + NADH + H+ (R06927, EC 1.1.1.1). Catalysed by S-(hydroxymethyl)glutathione dehydrogenase / alcohol dehydrogenase: F0U83_14335.
  Trinitrotoluene <=> 4-Hydroxylamino-2,6-dinitrotoluene. Trinitrotoluene + 2 NADPH + 2 H+ <=> 4-Hydroxylamino-2,6-dinitrotoluene + 2 NADP+ + H2O (R08014, EC 1.-.-.-). Catalysed by N-ethylmaleimide reductase: F0U83_09380.
  2,4-Diamino-6-nitrotoluene <=> 2,4-Diamino-6-hydroxylaminotoluene (R08034, EC 1.12.99.6). Catalysed by hydrogenase large subunit: F0U83_07095; hydrogenase small subunit: F0U83_07090; uptake hydrogenase small subunit: F0U83_05750; uptake hydrogenase large subunit: F0U83_05755.
  Trinitrotoluene <=> 4-Hydroxylamino-2,6-dinitrotoluene. Trinitrotoluene + 2 NADH + 2 H+ <=> 4-Hydroxylamino-2,6-dinitrotoluene + 2 NAD+ + H2O (R08017, EC 1.-.-.-). Catalysed by N-ethylmaleimide reductase: F0U83_09380.
  Trinitrotoluene <=> 2-Hydroxylamino-4,6-dinitrotoluene. Trinitrotoluene + 2 NADH + 2 H+ <=> 2-Hydroxylamino-4,6-dinitrotoluene + 2 NAD+ + H2O (R08042, EC 1.-.-.-). Catalysed by N-ethylmaleimide reductase: F0U83_09380.
  3,24-Dioxocholest-4-en-26-oyl-CoA <=> 3-Oxochol-4-en-24-oyl-CoA. 3,24-Dioxocholest-4-en-26-oyl-CoA + CoA <=> 3-Oxochol-4-en-24-oyl-CoA + Propanoyl-CoA (R13467, EC 2.3.1.16). Catalysed by acetyl-CoA acyltransferase: fadA.
  3,22-Dioxochol-4-en-24-oyl-CoA <=> 3-Oxopregnene-20-carboxyl-CoA. 3,22-Dioxochol-4-en-24-oyl-CoA + CoA <=> 3-Oxopregnene-20-carboxyl-CoA + Acetyl-CoA (R13471, EC 2.3.1.16). Catalysed by acetyl-CoA acyltransferase: fadA.
  3-[(3aS,4S,5R,7aS)-5-Hydroxy-7a-methyl-1-oxooctahydro-1H-inden-4-yl]-3-oxopropanoyl-CoA <=> (3aS,4S,5R,7aS)-5-Hydroxy-7a-methyl-1-oxooctahydro-1H-indene-4-carboxyl-CoA + Acetyl-CoA. 3-[(3aS,4S,5R,7aS)-5-Hydroxy-7a-methyl-1-oxooctahydro-1H-inden-4-yl]-3-oxopropanoyl-CoA + CoA <=> (3aS,4S,5R,7aS)-5-Hydroxy-7a-methyl-1-oxooctahydro-1H-indene-4-carboxyl-CoA + Acetyl-CoA (R13479, EC 2.3.1.16). Catalysed by acetyl-CoA acyltransferase: fadA.
  9-Carboxy-6-methyl-3,7-dioxononanoyl-CoA <=> 7-Carboxy-4-methyl-5-oxoheptanoyl-CoA. 9-Carboxy-6-methyl-3,7-dioxononanoyl-CoA + CoA <=> 7-Carboxy-4-methyl-5-oxoheptanoyl-CoA + Acetyl-CoA (R13483, EC 2.3.1.16). Catalysed by acetyl-CoA acyltransferase: fadA.

## Other genes on the map
  F0U83_08620: CoA transferase [K01796; EC 5.1.99.4]
  fdx (F0U83_13550): ISC system 2Fe-2S type ferredoxin [K04755]

The pathway described above: Microbial metabolism in diverse environments - Neptunomonas concharum
KEGG pathway ncu01120

## Modules complete in this genome
  Ectoine biosynthesis, aspartate => ectoine (M00033)
  Pentose phosphate pathway, non-oxidative phase, fructose-6P => ribose-5P (M00007)
  Benzene degradation, benzene => catechol (M00548)
  Dissimilatory nitrate reduction, nitrate => ammonia (M00530)
  Sulfur oxidation, SOX system, thiosulfate => sulfate (M00595)
  Catechol meta-cleavage, catechol => acetyl-CoA / 4-methylcatechol => propanoyl-CoA (M00569)
  Phosphate acetyltransferase-acetate kinase pathway, acetyl-CoA => acetate (M00579)
  CAM (Crassulacean acid metabolism), dark (M00168)
  Methylcitrate cycle (M00982)
